Organism: Bos taurus
Category: Metabolite Pathway / Metabolic
Propagated by homology from SMP0034366

## Summary
A triglyceride (TG, triacylglycerol, TAG, or triacylglyceride) is an ester derived from glycerol and three fatty acids. Triglycerides are the main constituents of body fat in humans and other animals, as well as vegetable fat. They are also present in the blood to enable the bidirectional transference of adipose fat and blood glucose from the liver, and are a major component of human skin oils. (Wikipedia) De novo biosynthesis of triglycerides is also known as the phosphatidic acid pathway, and it is mainly associated with the liver and adipose tissue. All membrane-localized enzymes are coloured dark green in the image. First, dihydroxyacetone phosphate (or glycerone phosphate) from glycolysis is used by the cytosolic enzyme glycerol-3-phosphate dehydrogenase [NAD(+)] to synthesize sn-glycerol 3-phosphate. Second, the mitochondrial outer membrane enzyme glycerol-3-phosphate acyltransferase esterifies an acyl-group to the sn-1 position of sn-glycerol 3-phosphate to form 1-acyl-sn-glycerol 3-phosphate (lysophosphatidic acid or LPA). The next three steps are localized to the endoplasmic reticulum membrane. The enzyme 1-acyl-sn-glycerol-3-phosphate acyltransferase converts LPA into phosphatidic acid (1,2-diacyl-sn-glycerol 3-phosphate) by esterifying an acyl-group to the sn-2 position of the glycerol backbone. Next, magnesium-dependent phosphatidate phosphatase catalyzes the conversion of phosphatidic acid into diacylglycerol. Last, the enzyme diacylglycerol O-acyltransferase synthesizes triacylglycerol from diacylglycerol and a fatty acyl-CoA.

## Reactions among these elements
1. Dihydroxyacetone phosphate + NADH => Glycerol 3-phosphate + NAD; catalyst: Glycerol-3-phosphate dehydrogenase [NAD(+)], cytoplasmic (GPD1)
2. Eicosanoyl-CoA + Glycerol 3-phosphate => Coenzyme A + LysoPA(20:0/0:0); catalyst: Glycerol-3-phosphate acyltransferase (GNPAT)
3. LysoPA(20:0/0:0) + Isodocosanoyl-CoA => Coenzyme A + PA(20:0/i-22:0); catalyst: 1-Acyl-sn-glycerol-3-phosphate acyltransferase (AGPAT1)
4. PA(20:0/i-22:0) + Water => DG(20:0/i-22:0/0:0) + Phosphate; catalyst: Phosphatidate phosphatase
5. DG(20:0/i-22:0/0:0) + Heptadecanoyl-CoA => TG(20:0/i-22:0/17:0) + Coenzyme A; catalyst: Diacylglycerol O-acyltransferase

## Proteins
Glycerol-3-phosphate dehydrogenase [NAD(+)], cytoplasmic (GPD1, Q5EA88)

## Metabolites
Coenzyme A; DG(20:0/i-22:0/0:0); Dihydroxyacetone phosphate; Eicosanoyl-CoA; Glycerol 3-phosphate; Heptadecanoyl-CoA; Hydrogen Ion; Isodocosanoyl-CoA; LysoPA(20:0/0:0); NAD; NADH; PA(20:0/i-22:0); Phosphate; TG(20:0/i-22:0/17:0); Water

## References
PMID 16305752, PMID 16276094, PMID 11860120, PMID 19393038, PMID 11827942, PMID 12077321

Pathway: De Novo Triacylglycerol Biosynthesis TG(20:0/i-22:0/17:0) (SMP0160046)